A KEGG organism pathway
Organism: Liberibacter crescens (Prokaryotes > Bacteria > Alphaproteobacteria > Liberibacter) (part 3 of 4)
Genes are placed on KEGG's reference pathway by orthology. The organism may not use every step.

## Reaction sequence 36 (genes listed for only part of it)
Step 6: Glutaryl-[acp] methyl ester <=> 3-Ketopimeloyl-[acp] methyl ester. Glutaryl-[acp] methyl ester + Malonyl-[acyl-carrier protein] <=> 3-Ketopimeloyl-[acp] methyl ester + CO2 + Acyl-carrier protein (R10119, EC 2.3.1.179, 2.3.1.41). Catalysed by 3-oxoacyl-[acyl-carrier-protein] synthase I: B488_01070; 3-oxoacyl-[acyl-carrier-protein] synthase II: B488_09730, B488_09740, B488_10100.
Step 7: 3-Ketopimeloyl-[acp] methyl ester <=> 3-Hydroxypimeloyl-[acp] methyl ester. 3-Ketopimeloyl-[acp] methyl ester + NADPH + H+ <=> 3-Hydroxypimeloyl-[acp] methyl ester + NADP+ (R10120, EC 1.1.1.100). Catalysed by 3-oxoacyl-[acyl-carrier protein] reductase: B488_10120.
Step 8: 3-Hydroxypimeloyl-[acp] methyl ester <=> Enoylpimeloyl-[acp] methyl ester. 3-Hydroxypimeloyl-[acp] methyl ester <=> Enoylpimeloyl-[acp] methyl ester + H2O (R10121, EC 4.2.1.59). Catalysed by 3-hydroxyacyl-[acyl-carrier-protein] dehydratase: B488_00490, B488_09750.
Step 9: Enoylpimeloyl-[acp] methyl ester <=> Pimeloyl-[acyl-carrier protein] methyl ester. Enoylpimeloyl-[acp] methyl ester + NADPH + H+ <=> Pimeloyl-[acyl-carrier protein] methyl ester + NADP+ (R10122, EC 1.3.1.10). Catalysed by enoyl-[acyl-carrier protein] reductase I: B488_01060, B488_02950.
Step 10: Pimeloyl-[acyl-carrier protein] methyl ester <=> Pimeloyl-[acyl-carrier protein]. Reaction R09725. No gene is listed for this step.

## Reaction sequence 37 (genes listed for only part of it)
Step 1: Phosphoenolpyruvate + D-Erythrose 4-phosphate <=> 2-Dehydro-3-deoxy-D-arabino-heptonate 7-phosphate. Phosphoenolpyruvate + D-Erythrose 4-phosphate + H2O <=> 2-Dehydro-3-deoxy-D-arabino-heptonate 7-phosphate + Orthophosphate (R01826, EC 2.5.1.54). Catalysed by 3-deoxy-7-phosphoheptulonate synthase: B488_07360.
Step 2: 2-Dehydro-3-deoxy-D-arabino-heptonate 7-phosphate <=> 3-Dehydroquinate. 2-Dehydro-3-deoxy-D-arabino-heptonate 7-phosphate <=> 3-Dehydroquinate + Orthophosphate (R03083, EC 4.2.3.4). Catalysed by 3-dehydroquinate synthase: B488_11320.
Step 3: 3-Dehydroquinate <=> 3-Dehydroshikimate. 3-Dehydroquinate <=> 3-Dehydroshikimate + H2O (R03084, EC 4.2.1.10). Catalysed by 3-dehydroquinate dehydratase II: B488_00190.
Step 4: 3-Dehydroshikimate <=> Shikimate. Reaction R02413. No gene is listed for this step.
Step 5: Shikimate <=> Shikimate 3-phosphate. ATP + Shikimate <=> ADP + Shikimate 3-phosphate (R02412, EC 2.7.1.71). Catalysed by shikimate kinase: B488_11330.
Step 6: Shikimate 3-phosphate <=> 5-O-(1-Carboxyvinyl)-3-phosphoshikimate. Phosphoenolpyruvate + Shikimate 3-phosphate <=> Orthophosphate + 5-O-(1-Carboxyvinyl)-3-phosphoshikimate (R03460, EC 2.5.1.19). Catalysed by 3-phosphoshikimate 1-carboxyvinyltransferase: B488_01100.
Step 7: 5-O-(1-Carboxyvinyl)-3-phosphoshikimate <=> Chorismate. 5-O-(1-Carboxyvinyl)-3-phosphoshikimate <=> Chorismate + Orthophosphate (R01714, EC 4.2.3.5). Catalysed by chorismate synthase: B488_02250.

## Reaction sequence 38
Step 1: L-Glutamine <=> Carbamoyl phosphate. 2 ATP + L-Glutamine + HCO3- + H2O <=> 2 ADP + Orthophosphate + L-Glutamate + Carbamoyl phosphate (R00575, EC 6.3.5.5). Catalysed by carbamoyl-phosphate synthase large subunit: B488_01310; carbamoyl-phosphate synthase small subunit: B488_01670.
Step 2: Carbamoyl phosphate <=> N-Carbamoyl-L-aspartate. Carbamoyl phosphate + L-Aspartate <=> Orthophosphate + N-Carbamoyl-L-aspartate (R01397, EC 2.1.3.2). Catalysed by aspartate carbamoyltransferase catalytic subunit: B488_09550.
Step 3: N-Carbamoyl-L-aspartate <=> (S)-Dihydroorotate. (S)-Dihydroorotate + H2O <=> N-Carbamoyl-L-aspartate (R01993, EC 3.5.2.3). Catalysed by dihydroorotase: B488_06510, B488_09560.
Step 4: (S)-Dihydroorotate <=> Orotate. (S)-Dihydroorotate + Quinone <=> Orotate + Hydroquinone (R01868, EC 1.3.5.2). Catalysed by dihydroorotate dehydrogenase: B488_01480.
Step 5: Orotate + 5-Phospho-alpha-D-ribose 1-diphosphate <=> Orotidine 5'-phosphate. Orotidine 5'-phosphate + Diphosphate <=> Orotate + 5-Phospho-alpha-D-ribose 1-diphosphate (R01870, EC 2.4.2.10). Catalysed by orotate phosphoribosyltransferase: B488_06500.
Step 6: Orotidine 5'-phosphate <=> UMP. Orotidine 5'-phosphate <=> UMP + CO2 (R00965, EC 4.1.1.23). Catalysed by orotidine-5'-phosphate decarboxylase: B488_01160.

## Reaction sequence 39 (genes listed for only part of it)
Step 1: Chorismate <=> 4-Hydroxybenzoate. Reaction R01302. No gene is listed for this step.
Step 2: 4-Hydroxybenzoate + all-trans-Polyprenyl diphosphate <=> 4-Hydroxy-3-polyprenylbenzoate. all-trans-Polyprenyl diphosphate + 4-Hydroxybenzoate <=> 4-Hydroxy-3-polyprenylbenzoate + Diphosphate (R05000, EC 2.5.1.39). Catalysed by 4-hydroxybenzoate polyprenyltransferase: B488_08190.
Step 3: 4-Hydroxy-3-polyprenylbenzoate <=> 2-Polyprenylphenol. Reaction R04985. No gene is listed for this step.
Step 4: 2-Polyprenylphenol <=> 2-Polyprenyl-6-hydroxyphenol. Reaction R08768. No gene is listed for this step.
Step 5: 2-Polyprenyl-6-hydroxyphenol <=> 2-Polyprenyl-6-methoxyphenol. 2-Polyprenyl-6-hydroxyphenol + S-Adenosyl-L-methionine <=> 2-Polyprenyl-6-methoxyphenol + S-Adenosyl-L-homocysteine (R08769, EC 2.1.1.222). Catalysed by 2-polyprenyl-6-hydroxyphenyl methylase / 3-demethylubiquinone-9 3-methyltransferase: B488_02760.
Step 6: 2-Polyprenyl-6-methoxyphenol <=> 2-Methoxy-6-all-trans-polyprenyl-1,4-benzoquinol. 2-Polyprenyl-6-methoxyphenol + Oxygen <=> 2-Methoxy-6-all-trans-polyprenyl-1,4-benzoquinol + H2O (R12658, EC 1.14.13.-). Catalysed by 2-octaprenyl-6-methoxyphenol hydroxylase: B488_05600.
Step 7: 2-Methoxy-6-all-trans-polyprenyl-1,4-benzoquinol <=> 5-Methoxy-2-methyl-3-(all-trans-polyprenyl)benzene-1,4-diol. S-Adenosyl-L-methionine + 2-Methoxy-6-all-trans-polyprenyl-1,4-benzoquinol <=> S-Adenosyl-L-homocysteine + 5-Methoxy-2-methyl-3-(all-trans-polyprenyl)benzene-1,4-diol (R09737, EC 2.1.1.201). Catalysed by demethylmenaquinone methyltransferase / 2-methoxy-6-polyprenyl-1,4-benzoquinol methylase: B488_11890.
Step 8: 5-Methoxy-2-methyl-3-(all-trans-polyprenyl)benzene-1,4-diol <=> 3-Demethylubiquinol. Reaction R12067. No gene is listed for this step.
Step 9: 3-Demethylubiquinol <=> Ubiquinol. S-Adenosyl-L-methionine + 3-Demethylubiquinol <=> S-Adenosyl-L-homocysteine + Ubiquinol (R12657, EC 2.1.1.64). Catalysed by 2-polyprenyl-6-hydroxyphenyl methylase / 3-demethylubiquinone-9 3-methyltransferase: B488_02760.

## Reaction sequence 40 (genes listed for only part of it)
Step 1: D-Erythrose 4-phosphate <=> 4-Phospho-D-erythronate. Reaction R01825. No gene is listed for this step.
Step 2: 4-Phospho-D-erythronate <=> 2-Oxo-3-hydroxy-4-phosphobutanoate. Reaction R04210. No gene is listed for this step.
Step 3: 2-Oxo-3-hydroxy-4-phosphobutanoate <=> O-Phospho-4-hydroxy-L-threonine. O-Phospho-4-hydroxy-L-threonine + 2-Oxoglutarate <=> 2-Oxo-3-hydroxy-4-phosphobutanoate + L-Glutamate (R05085, EC 2.6.1.52). Catalysed by phosphoserine aminotransferase: B488_08550.
Step 4: O-Phospho-4-hydroxy-L-threonine <=> 2-Amino-3-oxo-4-phosphonooxybutyrate. O-Phospho-4-hydroxy-L-threonine + NAD+ <=> 2-Amino-3-oxo-4-phosphonooxybutyrate + NADH + H+ (R05681, EC 1.1.1.262). Catalysed by 4-hydroxythreonine-4-phosphate dehydrogenase: B488_02390.
Step 5: 2-Amino-3-oxo-4-phosphonooxybutyrate <=> 3-Amino-2-oxopropyl phosphate. 2-Amino-3-oxo-4-phosphonooxybutyrate <=> 3-Amino-2-oxopropyl phosphate + CO2 (R07406, EC 1.1.1.262). Catalysed by 4-hydroxythreonine-4-phosphate dehydrogenase: B488_02390.
Step 6: 3-Amino-2-oxopropyl phosphate <=> Pyridoxine phosphate. 3-Amino-2-oxopropyl phosphate + 1-Deoxy-D-xylulose 5-phosphate <=> Pyridoxine phosphate + Orthophosphate + 2 H2O (R05838, EC 2.6.99.2). Catalysed by pyridoxine 5-phosphate synthase: B488_01370.
Step 7: Pyridoxine phosphate <=> Pyridoxal phosphate. Pyridoxine phosphate + Oxygen <=> Hydrogen peroxide + Pyridoxal phosphate (R00278, EC 1.4.3.5). Catalysed by pyridoxamine 5'-phosphate oxidase: B488_02960.

## Reaction sequence 41 (genes listed for only part of it)
Step 1: Acetyl-CoA <=> Acetoacetyl-CoA. Reaction R00238. No gene is listed for this step.
Step 2: Acetoacetyl-CoA + Acetyl-CoA <=> (S)-3-Hydroxy-3-methylglutaryl-CoA. (S)-3-Hydroxy-3-methylglutaryl-CoA + CoA <=> Acetyl-CoA + H2O + Acetoacetyl-CoA (R01978, EC 2.3.3.10). Catalysed by hydroxymethylglutaryl-CoA synthase: B488_07240.
Step 3: (S)-3-Hydroxy-3-methylglutaryl-CoA <=> (R)-Mevalonate. (R)-Mevalonate + CoA + 2 NADP+ <=> (S)-3-Hydroxy-3-methylglutaryl-CoA + 2 NADPH + 2 H+ (R02082, EC 1.1.1.34). Catalysed by hydroxymethylglutaryl-CoA reductase (NADPH): B488_07220.
Step 4: (R)-Mevalonate <=> (R)-5-Phosphomevalonate. ATP + (R)-Mevalonate <=> ADP + (R)-5-Phosphomevalonate (R02245, EC 2.7.1.36). Catalysed by mevalonate kinase: B488_07250.
Step 5: (R)-5-Phosphomevalonate <=> (R)-5-Diphosphomevalonate. Reaction R03245. No gene is listed for this step.
Step 6: (R)-5-Diphosphomevalonate <=> Isopentenyl diphosphate. ATP + (R)-5-Diphosphomevalonate <=> ADP + Orthophosphate + Isopentenyl diphosphate + CO2 (R01121, EC 4.1.1.33). Catalysed by diphosphomevalonate decarboxylase: B488_07260.
Step 7: Isopentenyl diphosphate <=> Dimethylallyl diphosphate (R01123, EC 5.3.3.2). Catalysed by isopentenyl-diphosphate Delta-isomerase: B488_07230.

## Reaction sequence 42 (genes listed for only part of it)
Step 1: Sulfur-carrier protein <=> Adenylyl-[sulfur-carrier protein]. Reaction R07459. No gene is listed for this step.
Step 2: Adenylyl-[sulfur-carrier protein] <=> Thiocarboxy-[sulfur-carrier protein]. Reaction R07461. No gene is listed for this step.
Step 3: New starting compound: Glycine <=> Iminoglycine. Glycine + Oxygen <=> Iminoglycine + Hydrogen peroxide (R07463, EC 1.4.3.19). Catalysed by glycine oxidase: B488_01050, B488_08360.
Step 4: 1-Deoxy-D-xylulose 5-phosphate + Iminoglycine + Thiocarboxy-[sulfur-carrier protein] <=> 2-[(2R,5Z)-2-Carboxy-4-methylthiazol-5(2H)-ylidene]ethyl phosphate. 1-Deoxy-D-xylulose 5-phosphate + Iminoglycine + Thiocarboxy-[sulfur-carrier protein] <=> 2-[(2R,5Z)-2-Carboxy-4-methylthiazol-5(2H)-ylidene]ethyl phosphate + Sulfur-carrier protein + 2 H2O (R10247, EC 2.8.1.10). Catalysed by thiazole synthase: B488_01030.
Step 5: 2-[(2R,5Z)-2-Carboxy-4-methylthiazol-5(2H)-ylidene]ethyl phosphate <=> 2-(2-Carboxy-4-methylthiazol-5-yl)ethyl phosphate. Reaction R09977. No gene is listed for this step.
Step 6: New starting compound: Aminoimidazole ribotide <=> 4-Amino-2-methyl-5-(phosphooxymethyl)pyrimidine. Aminoimidazole ribotide + S-Adenosyl-L-methionine <=> 4-Amino-2-methyl-5-(phosphooxymethyl)pyrimidine + 5'-Deoxyadenosine + L-Methionine + Formate + CO (R03472, EC 4.1.99.17). Catalysed by phosphomethylpyrimidine synthase: B488_01400.
Step 7: 4-Amino-2-methyl-5-(phosphooxymethyl)pyrimidine <=> 4-Amino-5-hydroxymethyl-2-methylpyrimidine diphosphate. ATP + 4-Amino-2-methyl-5-(phosphooxymethyl)pyrimidine <=> ADP + 4-Amino-5-hydroxymethyl-2-methylpyrimidine diphosphate (R04509, EC 2.7.4.7). Catalysed by hydroxymethylpyrimidine/phosphomethylpyrimidine kinase: B488_00850.
Step 8: 4-Amino-5-hydroxymethyl-2-methylpyrimidine diphosphate + 2-(2-Carboxy-4-methylthiazol-5-yl)ethyl phosphate <=> Thiamin monophosphate. 4-Amino-5-hydroxymethyl-2-methylpyrimidine diphosphate + 2-(2-Carboxy-4-methylthiazol-5-yl)ethyl phosphate <=> Thiamin monophosphate + Diphosphate + CO2 (R10712, EC 2.5.1.3). Catalysed by thiamine-phosphate pyrophosphorylase: B488_00860.
Step 9: Thiamin monophosphate <=> Thiamin diphosphate. Reaction R00617. No gene is listed for this step.

## Reaction sequence 43
Step 1: Chorismate <=> Prephenate (R01715, EC 5.4.99.5). Catalysed by chorismate mutase: B488_00160.
Step 2: Prephenate <=> Phenylpyruvate. Prephenate <=> Phenylpyruvate + H2O + CO2 (R01373, EC 4.2.1.51). Catalysed by prephenate dehydratase: B488_00540.
Step 3: Phenylpyruvate <=> L-Phenylalanine. L-Phenylalanine + 2-Oxoglutarate <=> Phenylpyruvate + L-Glutamate (R00694, EC 2.6.1.1, 2.6.1.9). Catalysed by aspartate aminotransferase: B488_11550; histidinol-phosphate aminotransferase: B488_11250.

## Reaction sequence 44 (genes listed for only part of it)
Step 1: D-Ribulose 5-phosphate <=> D-Arabinose 5-phosphate. D-Arabinose 5-phosphate <=> D-Ribulose 5-phosphate (R01530, EC 5.3.1.13). Catalysed by arabinose-5-phosphate isomerase: B488_05770.
Step 2: D-Arabinose 5-phosphate <=> 3-Deoxy-D-manno-octulosonate 8-phosphate. 3-Deoxy-D-manno-octulosonate 8-phosphate + Orthophosphate <=> Phosphoenolpyruvate + D-Arabinose 5-phosphate + H2O (R03254, EC 2.5.1.55). Catalysed by 2-dehydro-3-deoxyphosphooctonate aldolase (KDO 8-P synthase): B488_10980.
Step 3: 3-Deoxy-D-manno-octulosonate 8-phosphate <=> 3-Deoxy-D-manno-octulosonate. Reaction R03350. No gene is listed for this step.
Step 4: 3-Deoxy-D-manno-octulosonate <=> CMP-3-deoxy-D-manno-octulosonate. CTP + 3-Deoxy-D-manno-octulosonate <=> Diphosphate + CMP-3-deoxy-D-manno-octulosonate (R03351, EC 2.7.7.38). Catalysed by 3-deoxy-manno-octulosonate cytidylyltransferase (CMP-KDO synthetase): B488_00550.

## Reaction sequence 45 (genes listed for only part of it)
Step 1: Tetrahydrofolate <=> 5,10-Methylenetetrahydrofolate. 5,10-Methylenetetrahydrofolate + Glycine + H2O <=> Tetrahydrofolate + L-Serine (R00945, EC 2.1.2.1). Catalysed by glycine hydroxymethyltransferase: B488_10890.
Step 2: 5,10-Methylenetetrahydrofolate <=> 5,10-Methenyltetrahydrofolate. 5,10-Methylenetetrahydrofolate + NADP+ <=> 5,10-Methenyltetrahydrofolate + NADPH (R01220, EC 1.5.1.5). Catalysed by methylenetetrahydrofolate dehydrogenase (NADP+) / methenyltetrahydrofolate cyclohydrolase: B488_03910.
Step 3: 5,10-Methenyltetrahydrofolate <=> 10-Formyltetrahydrofolate. 5,10-Methenyltetrahydrofolate + H2O <=> 10-Formyltetrahydrofolate + H+ (R01655, EC 3.5.4.9). Catalysed by methylenetetrahydrofolate dehydrogenase (NADP+) / methenyltetrahydrofolate cyclohydrolase: B488_03910.
Step 4: 10-Formyltetrahydrofolate <=> Tetrahydrofolate. Reaction R00943. No gene is listed for this step.

## Reaction sequence 46 (genes listed for only part of it)
Step 1: L-Valine <=> 3-Methyl-2-oxobutanoic acid. Reaction R01214. No gene is listed for this step.
Step 2: 3-Methyl-2-oxobutanoic acid <=> 2-Dehydropantoate. 5,10-Methylenetetrahydrofolate + 3-Methyl-2-oxobutanoic acid + H2O <=> Tetrahydrofolate + 2-Dehydropantoate (R01226, EC 2.1.2.11). Catalysed by 3-methyl-2-oxobutanoate hydroxymethyltransferase: B488_03980.
Step 3: 2-Dehydropantoate <=> (R)-Pantoate. Reaction R02472. No gene is listed for this step.
Step 4: New starting compound: L-Aspartate <=> beta-Alanine. L-Aspartate <=> beta-Alanine + CO2 (R00489, EC 4.1.1.11). Catalysed by aspartate 1-decarboxylase: B488_04000.
Step 5: (R)-Pantoate + beta-Alanine <=> Pantothenate. ATP + (R)-Pantoate + beta-Alanine <=> AMP + Diphosphate + Pantothenate (R02473, EC 6.3.2.1). Catalysed by pantoate--beta-alanine ligase: B488_03990.

## Reaction sequence 47 (genes listed for only part of it)
Step 1: 5-(2-Hydroxyethyl)-4-methylthiazole <=> 4-Methyl-5-(2-phosphooxyethyl)thiazole. Reaction R04448. No gene is listed for this step.
Step 2: New starting compound: 4-Amino-5-hydroxymethyl-2-methylpyrimidine <=> 4-Amino-2-methyl-5-(phosphooxymethyl)pyrimidine. ATP + 4-Amino-5-hydroxymethyl-2-methylpyrimidine <=> ADP + 4-Amino-2-methyl-5-(phosphooxymethyl)pyrimidine (R03471, EC 2.7.1.49). Catalysed by hydroxymethylpyrimidine/phosphomethylpyrimidine kinase: B488_00850.
Step 3: 4-Amino-2-methyl-5-(phosphooxymethyl)pyrimidine <=> 4-Amino-5-hydroxymethyl-2-methylpyrimidine diphosphate. Reaction R04509 (B488_00850), as in step 7 of reaction sequence 42.
Step 4: 4-Amino-5-hydroxymethyl-2-methylpyrimidine diphosphate + 4-Methyl-5-(2-phosphooxyethyl)thiazole <=> Thiamin monophosphate. 4-Amino-5-hydroxymethyl-2-methylpyrimidine diphosphate + 4-Methyl-5-(2-phosphooxyethyl)thiazole <=> Diphosphate + Thiamin monophosphate (R03223, EC 2.5.1.3). Catalysed by thiamine-phosphate pyrophosphorylase: B488_00860.

## Further reactions
- L-Methionine <=> S-Adenosyl-L-methionine. Orthophosphate + Diphosphate + S-Adenosyl-L-methionine <=> ATP + L-Methionine + H2O (R00177, EC 2.5.1.6). Catalysed by S-adenosylmethionine synthetase: B488_01620.
- 5'-Methylthioadenosine <=> S-Methyl-5-thio-D-ribose 1-phosphate. 5'-Methylthioadenosine + Orthophosphate <=> Adenine + S-Methyl-5-thio-D-ribose 1-phosphate (R01402, EC 2.4.2.28). Catalysed by purine-nucleoside/S-methyl-5'-thioadenosine phosphorylase / adenosine deaminase: B488_12400.
- Geranylgeranyl diphosphate <=> Prephytoene diphosphate. 2 Geranylgeranyl diphosphate <=> Diphosphate + Prephytoene diphosphate (R02065, EC 2.5.1.32). Catalysed by 15-cis-phytoene synthase: B488_06430.
- Prephytoene diphosphate <=> 15-cis-Phytoene. Prephytoene diphosphate <=> Diphosphate + 15-cis-Phytoene (R04218, EC 2.5.1.32). Catalysed by 15-cis-phytoene synthase: B488_06430.
- (S)-2-Acetolactate <=> 3-Hydroxy-3-methyl-2-oxobutanoic acid (R05071, EC 1.1.1.86). Catalysed by ketol-acid reductoisomerase: B488_01360.
- 3-Hydroxy-3-methyl-2-oxobutanoic acid => (R)-2,3-Dihydroxy-3-methylbutanoate. (R)-2,3-Dihydroxy-3-methylbutanoate + NADP+ <=> 3-Hydroxy-3-methyl-2-oxobutanoic acid + NADPH + H+ (R04440, EC 1.1.1.86). Catalysed by ketol-acid reductoisomerase: B488_01360.
- (S)-2-Acetolactate => (R)-2,3-Dihydroxy-3-methylbutanoate. (R)-2,3-Dihydroxy-3-methylbutanoate + NADP+ <=> (S)-2-Acetolactate + NADPH + H+ (R04439, EC 1.1.1.86). Catalysed by ketol-acid reductoisomerase: B488_01360.
- (S)-2-Aceto-2-hydroxybutanoate <=> (R)-3-Hydroxy-3-methyl-2-oxopentanoate (R05069, EC 1.1.1.86). Catalysed by ketol-acid reductoisomerase: B488_01360.
- (R)-3-Hydroxy-3-methyl-2-oxopentanoate => (R)-2,3-Dihydroxy-3-methylpentanoate. (R)-2,3-Dihydroxy-3-methylpentanoate + NADP+ <=> (R)-3-Hydroxy-3-methyl-2-oxopentanoate + NADPH + H+ (R05068, EC 1.1.1.86). Catalysed by ketol-acid reductoisomerase: B488_01360.
- 2-Phosphoglycolate <=> Glycolate. 2-Phosphoglycolate + H2O <=> Glycolate + Orthophosphate (R01334, EC 3.1.3.18). Catalysed by phosphoglycolate phosphatase: B488_02340.
- Glycine <=> Ammonia. Glycine + Tetrahydrofolate + NAD+ <=> 5,10-Methylenetetrahydrofolate + Ammonia + CO2 + NADH + H+ (R01221, EC 1.4.1.27). Catalysed by dihydrolipoyl dehydrogenase: B488_07400, B488_11040.
- Guanosine <=> alpha-D-Ribose 1-phosphate. Guanosine + Orthophosphate <=> Guanine + alpha-D-Ribose 1-phosphate (R02147, EC 2.4.2.1). Catalysed by purine-nucleoside/S-methyl-5'-thioadenosine phosphorylase / adenosine deaminase: B488_12400.
- Demethylmenaquinol <=> Menaquinol. Demethylmenaquinol + S-Adenosyl-L-methionine <=> Menaquinol + S-Adenosyl-L-homocysteine (R09736, EC 2.1.1.163). Catalysed by demethylmenaquinone methyltransferase / 2-methoxy-6-polyprenyl-1,4-benzoquinol methylase: B488_11890.
- O-Succinyl-L-homoserine <=> L-Cystathionine. O-Succinyl-L-homoserine + L-Cysteine <=> L-Cystathionine + Succinate (R03260, EC 2.5.1.48). Catalysed by cystathionine gamma-synthase: B488_00630.
- Dimethylbenzimidazole <=> N1-(5-Phospho-alpha-D-ribosyl)-5,6-dimethylbenzimidazole. Nicotinate D-ribonucleotide + Dimethylbenzimidazole <=> Nicotinate + N1-(5-Phospho-alpha-D-ribosyl)-5,6-dimethylbenzimidazole + H+ (R04148, EC 2.4.2.21). Catalysed by nicotinate-nucleotide--dimethylbenzimidazole phosphoribosyltransferase: B488_12550.
- Coproporphyrin III <=> Fe-coproporphyrin III. Fe-coproporphyrin III + 2 H+ <=> Coproporphyrin III + Fe2+ (R11329, EC 4.99.1.9). Catalysed by protoporphyrin/coproporphyrin ferrochelatase: B488_05800.
- Nicotinate D-ribonucleotide <=> Deamino-NAD+. ATP + Nicotinate D-ribonucleotide <=> Diphosphate + Deamino-NAD+ (R03005, EC 2.7.7.18). Catalysed by nicotinate-nucleotide adenylyltransferase: B488_12100.
- Deamino-NAD+ <=> NAD+. ATP + Deamino-NAD+ + Ammonia <=> AMP + Diphosphate + NAD+ (R00189, EC 6.3.1.5). Catalysed by NAD+ synthase: B488_08260.
- (Z)-But-2-ene-1,2,3-tricarboxylate <=> (2S,3R)-3-Hydroxybutane-1,2,3-tricarboxylate. (2S,3R)-3-Hydroxybutane-1,2,3-tricarboxylate <=> (Z)-But-2-ene-1,2,3-tricarboxylate + H2O (R04425, EC 4.2.1.99). Catalysed by aconitate hydratase A / 2-methylisocitrate dehydratase: B488_01200.
- Oxaloacetate <=> Phosphoenolpyruvate. ATP + Oxaloacetate <=> ADP + Phosphoenolpyruvate + CO2 (R00341, EC 4.1.1.49). Catalysed by phosphoenolpyruvate carboxykinase (ATP): B488_13550.
- Oxaloacetate <=> L-Aspartate. L-Aspartate + 2-Oxoglutarate <=> Oxaloacetate + L-Glutamate (R00355, EC 2.6.1.1). Catalysed by aspartate aminotransferase: B488_11550.
- Glycine <=> 5-Aminolevulinate. Succinyl-CoA + Glycine <=> 5-Aminolevulinate + CoA + CO2 (R00830, EC 2.3.1.37). Catalysed by 5-aminolevulinate synthase: B488_11640.
- Anthraniloyl-CoA <=> 2-Methylquinolin-4-ol. Anthraniloyl-CoA + 2 Malonyl-CoA <=> 2-Methylquinolin-4-ol + 3 CO2 + 3 CoA (R12049, EC 2.3.1.-). Catalysed by acyl carrier protein: B488_10110.
- Indoleglycerol phosphate <=> Indole. Indoleglycerol phosphate <=> Indole + D-Glyceraldehyde 3-phosphate (R02340, EC 4.2.1.20). Catalysed by tryptophan synthase alpha chain: B488_13070; tryptophan synthase beta chain: B488_13080.
- Adenosine <=> Inosine. Adenosine + H2O <=> Inosine + Ammonia (R01560, EC 3.5.4.4). Catalysed by purine-nucleoside/S-methyl-5'-thioadenosine phosphorylase / adenosine deaminase: B488_12400.
- Inosine <=> Hypoxanthine. Inosine + Orthophosphate <=> Hypoxanthine + alpha-D-Ribose 1-phosphate (R01863, EC 2.4.2.1). Catalysed by purine-nucleoside/S-methyl-5'-thioadenosine phosphorylase / adenosine deaminase: B488_12400.
- Thiamine <=> Thiamin diphosphate. ATP + Thiamine <=> AMP + Thiamin diphosphate (R00619, EC 2.7.6.2). Catalysed by thiamine pyrophosphokinase: B488_06180.
- 2-trans,6-trans-Farnesal <=> Farnesoic acid. 2-trans,6-trans-Farnesal + NAD+ + H2O <=> Farnesoic acid + NADH + H+ (R08146, EC 1.2.1.3). Catalysed by aldehyde dehydrogenase (NAD+): B488_08390.
- 7,8-Dihydroneopterin 3'-triphosphate <=> 6-Pyruvoyltetrahydropterin. 7,8-Dihydroneopterin 3'-triphosphate <=> 6-Pyruvoyltetrahydropterin + Triphosphate (R04286, EC 4.2.3.12). Catalysed by 6-pyruvoyltetrahydropterin/6-carboxytetrahydropterin synthase: B488_07620.
- Ammonia <=> L-Glutamine. ATP + L-Glutamate + Ammonia <=> ADP + Orthophosphate + L-Glutamine (R00253, EC 6.3.1.2). Catalysed by glutamine synthetase: B488_03790, B488_03940.
- (2R)-3-Sulfolactate <=> 3-Sulfopyruvate. (2R)-3-Sulfolactate + NAD+ <=> 3-Sulfopyruvate + NADH + H+ (R07136, EC 1.1.1.37). Catalysed by malate dehydrogenase: B488_07450.
- L-Tyrosine <=> 3-(4-Hydroxyphenyl)pyruvate. L-Tyrosine + 2-Oxoglutarate <=> 3-(4-Hydroxyphenyl)pyruvate + L-Glutamate (R00734, EC 2.6.1.1, 2.6.1.9). Catalysed by aspartate aminotransferase: B488_11550; histidinol-phosphate aminotransferase: B488_11250.
- Ascorbate <=> L-Ascorbate 6-phosphate. Protein N(pi)-phospho-L-histidine + Ascorbate <=> Protein histidine + L-Ascorbate 6-phosphate (R07671, EC 2.7.1.194). Catalysed by ascorbate PTS system EIIC component: B488_06020.
- 1-Dephospho-KDO2-lipid A <=> 1-PEtN-KDO2-lipid A. Phosphatidylethanolamine + 1-Dephospho-KDO2-lipid A <=> Diacylglycerol + 1-PEtN-KDO2-lipid A (R12202, EC 2.7.8.43). Catalysed by lipid A ethanolaminephosphotransferase: B488_06610.
- 3-Aminopropanal <=> beta-Alanine. 3-Aminopropanal + NAD+ + H2O <=> beta-Alanine + NADH + H+ (R00904, EC 1.2.1.3). Catalysed by aldehyde dehydrogenase (NAD+): B488_08390.
- 8-Amino-7-(carboxyamino)nonanoate <=> Dethiobiotin. 8-Amino-7-(carboxyamino)nonanoate + ATP <=> Dethiobiotin + ADP + Orthophosphate (R12934, EC 6.3.3.3). Catalysed by dethiobiotin synthetase: B488_13260.
- 1D-myo-Inositol 3-phosphate <=> myo-Inositol. 1D-myo-Inositol 3-phosphate + H2O <=> myo-Inositol + Orthophosphate (R01187, EC 3.1.3.25). Catalysed by myo-inositol-1(or 4)-monophosphatase: B488_02300, B488_08590.
- N4-Acetylaminobutanal <=> 4-Acetamidobutanoate. N4-Acetylaminobutanal + NAD+ + H2O <=> 4-Acetamidobutanoate + NADH + H+ (R05050, EC 1.2.1.3). Catalysed by aldehyde dehydrogenase (NAD+): B488_08390.
- (S)-Malate <=> Pyruvate + CO2. (S)-Malate + NADP+ <=> Pyruvate + CO2 + NADPH + H+ (R00216, EC 1.1.1.40). Catalysed by malate dehydrogenase (oxaloacetate-decarboxylating)(NADP+): B488_08280.
- Dihydrolipoylprotein <=> Lipoylprotein. Dihydrolipoylprotein + NAD+ <=> Lipoylprotein + NADH + H+ (R03815, EC 1.8.1.4). Catalysed by dihydrolipoyl dehydrogenase: B488_07400, B488_11040.
- UDP-alpha-D-galactose <=> UDP-glucose. UDP-glucose <=> UDP-alpha-D-galactose (R00291, EC 5.1.3.2). Catalysed by UDP-glucose 4-epimerase: B488_03230.
- 1-Acyl-sn-glycerol 3-phosphate <=> Phosphatidate. Phosphatidate + CoA <=> 1-Acyl-sn-glycerol 3-phosphate + Acyl-CoA (R02241, EC 2.3.1.51). Catalysed by 1-acyl-sn-glycerol-3-phosphate acyltransferase: B488_11220.
- 2,5-Dioxopentanoate <=> 2-Oxoglutarate. 2,5-Dioxopentanoate + NADP+ + H2O <=> 2-Oxoglutarate + NADPH + H+ (R00264, EC 1.2.1.3). Catalysed by aldehyde dehydrogenase (NAD+): B488_08390.
- (S)-1-Pyrroline-5-carboxylate <=> L-Proline. L-Proline + NAD+ <=> (S)-1-Pyrroline-5-carboxylate + NADH + H+ (R01248, EC 1.5.1.2). Catalysed by pyrroline-5-carboxylate reductase: B488_12440.
- Prephenate <=> 3-(4-Hydroxyphenyl)pyruvate. Prephenate + NAD+ <=> 3-(4-Hydroxyphenyl)pyruvate + CO2 + NADH + H+ (R01728, EC 1.3.1.12). Catalysed by cyclohexadieny/prephenate dehydrogenase: B488_11240.
- L-Arogenate <=> L-Tyrosine. L-Arogenate + NAD+ <=> L-Tyrosine + CO2 + NADH + H+ (R00732, EC 1.3.1.43). Catalysed by cyclohexadieny/prephenate dehydrogenase: B488_11240.
- L-Arogenate <=> L-Phenylalanine. L-Arogenate <=> L-Phenylalanine + H2O + CO2 (R00691, EC 4.2.1.51). Catalysed by prephenate dehydratase: B488_00540.
- L-Ornithine <=> Putrescine. L-Ornithine <=> Putrescine + CO2 (R00670, EC 4.1.1.17). Catalysed by ornithine decarboxylase: B488_09190.
- D-Glucose 1-phosphate <=> D-Glucose 6-phosphate (R08639, EC 5.4.2.2). Catalysed by phosphoglucomutase: B488_06740.
- Ubiquinone + NADH + H+ => Ubiquinol + NAD+. Ubiquinone + NADH + H+ + 4 H+ <=> Ubiquinol + NAD+ + 4 H+ (R11945, EC 7.1.1.2). Catalysed by NADH-quinone oxidoreductase subunit A: B488_02570; NADH-quinone oxidoreductase subunit B: B488_02580; NADH-quinone oxidoreductase subunit C: B488_02590; NADH-quinone oxidoreductase subunit D: B488_02600; NADH-quinone oxidoreductase subunit E: B488_02610; NADH-quinone oxidoreductase subunit F: B488_02620; NADH-quinone oxidoreductase subunit G: B488_02630; NADH-quinone oxidoreductase subunit H: B488_02640; NADH-quinone oxidoreductase subunit I: B488_02650; NADH-quinone oxidoreductase subunit J: B488_02660; NADH-quinone oxidoreductase subunit K: B488_02670; NADH-quinone oxidoreductase subunit L: B488_02680; NADH-quinone oxidoreductase subunit M: B488_02690; NADH-quinone oxidoreductase subunit N: B488_02700.
- D-Ribose 5-phosphate <=> 5-Phospho-alpha-D-ribose 1-diphosphate. ATP + D-Ribose 5-phosphate <=> AMP + 5-Phospho-alpha-D-ribose 1-diphosphate (R01049, EC 2.7.6.1). Catalysed by ribose-phosphate pyrophosphokinase: B488_12360.
- 2-Oxoadipate <=> Glutaryl-CoA. 2-Oxoadipate + CoA + NAD+ <=> Glutaryl-CoA + CO2 + NADH + H+ (R01933, EC 1.2.1.-). Catalysed by dihydrolipoyl dehydrogenase: B488_07400, B488_11040; 2-oxoglutarate dehydrogenase E2 component (dihydrolipoamide succinyltransferase): B488_07410.
- Malonyl-[acyl-carrier protein] + Hexadecanoyl-[acp] <=> 3-Oxostearoyl-[acp]. Hexadecanoyl-[acp] + Malonyl-[acyl-carrier protein] <=> 3-Oxostearoyl-[acp] + Acyl-carrier protein + CO2 (R07762, EC 2.3.1.179, 2.3.1.41). Catalysed by 3-oxoacyl-[acyl-carrier-protein] synthase I: B488_01070; 3-oxoacyl-[acyl-carrier-protein] synthase II: B488_09730, B488_09740, B488_10100.
- 3-Oxostearoyl-[acp] <=> (3R)-3-Hydroxyoctadecanoyl-[acyl-carrier protein]. 3-Oxostearoyl-[acp] + NADPH + H+ <=> (3R)-3-Hydroxyoctadecanoyl-[acyl-carrier protein] + NADP+ (R07763, EC 1.1.1.100). Catalysed by 3-oxoacyl-[acyl-carrier protein] reductase: B488_10120.
- (3R)-3-Hydroxyoctadecanoyl-[acyl-carrier protein] <=> (2E)-Octadecenoyl-[acp]. (3R)-3-Hydroxyoctadecanoyl-[acyl-carrier protein] <=> (2E)-Octadecenoyl-[acp] + H2O (R07764, EC 2.3.1.-, 4.2.1.-). Catalysed by 3-hydroxyacyl-[acyl-carrier-protein] dehydratase: B488_00490, B488_09750.
- (2E)-Octadecenoyl-[acp] <=> Octadecanoyl-[acyl-carrier protein]. (2E)-Octadecenoyl-[acp] + NADH + H+ <=> Octadecanoyl-[acyl-carrier protein] + NAD+ (R07765, EC 1.3.1.9). Catalysed by enoyl-[acyl-carrier protein] reductase I: B488_01060, B488_02950.
- CoA <=> Acyl-carrier protein. CoA + Apo-[acyl-carrier protein] <=> Adenosine 3',5'-bisphosphate + Acyl-carrier protein (R01625, EC 2.7.8.7). Catalysed by holo-[acyl-carrier protein] synthase: B488_06920.
- L-Glutamate <=> L-Glutamine. L-Glutamine + H2O <=> L-Glutamate + Ammonia (R00256, EC 3.5.1.2, 6.3.5.5). Catalysed by glutaminase: B488_05270; carbamoyl-phosphate synthase large subunit: B488_01310; carbamoyl-phosphate synthase small subunit: B488_01670; phosphoribosylformylglycinamidine synthase subunit PurQ / glutaminase: B488_05330.
- L-Glutamate <=> D-Glutamate (R00260, EC 5.1.1.3). Catalysed by glutamate racemase: B488_05250.
- 2-Oxoglutarate <=> L-Glutamate. L-Glutamate + NAD+ + H2O <=> 2-Oxoglutarate + Ammonia + NADH + H+ (R00243, EC 1.4.1.2). Catalysed by glutamate dehydrogenase: B488_12300.
- (4R)-4-Hydroxy-2-oxoglutarate <=> L-erythro-4-Hydroxyglutamate. L-erythro-4-Hydroxyglutamate + 2-Oxoglutarate <=> (4R)-4-Hydroxy-2-oxoglutarate + L-Glutamate (R05052, EC 2.6.1.1). Catalysed by aspartate aminotransferase: B488_11550.
- Acetaldehyde <=> Acetate. Acetaldehyde + NAD+ + H2O <=> Acetate + NADH + H+ (R00710, EC 1.2.1.3). Catalysed by aldehyde dehydrogenase (NAD+): B488_08390.
- alpha-D-Ribose 1,2-cyclic phosphate 5-phosphate <=> D-Ribose 1,5-bisphosphate. alpha-D-Ribose 1,2-cyclic phosphate 5-phosphate + H2O <=> D-Ribose 1,5-bisphosphate (R10205, EC 3.1.4.55). Catalysed by phosphoribosyl 1,2-cyclic phosphate phosphodiesterase: B488_07980.
- Pyruvate <=> Acetyl-CoA. Pyruvate + CoA + NAD+ <=> Acetyl-CoA + CO2 + NADH + H+ (R00209, EC 1.2.1.104). Catalysed by pyruvate dehydrogenase E1 component subunit alpha: B488_11010; pyruvate dehydrogenase E1 component subunit beta: B488_11020; dihydrolipoyl dehydrogenase: B488_07400, B488_11040; pyruvate dehydrogenase E2 component (dihydrolipoyllysine-residue acetyltransferase): B488_11030.
- L-Cysteate <=> 3-Sulfopyruvate. L-Cysteate + 2-Oxoglutarate <=> 3-Sulfopyruvate + L-Glutamate (R02433, EC 2.6.1.1). Catalysed by aspartate aminotransferase: B488_11550.
- D-Alanine <=> D-Alanyl-D-alanine. ATP + 2 D-Alanine <=> ADP + Orthophosphate + D-Alanyl-D-alanine (R01150, EC 6.3.2.4). Catalysed by D-alanine-D-alanine ligase: B488_05940.
- 3-Sulfinylpyruvate <=> 3-Sulfino-L-alanine. 3-Sulfino-L-alanine + 2-Oxoglutarate <=> 3-Sulfinylpyruvate + L-Glutamate (R02619, EC 2.6.1.1). Catalysed by aspartate aminotransferase: B488_11550.
- L-Cysteine + [Enzyme]-cysteine <=> [Enzyme]-S-sulfanylcysteine. [Enzyme]-cysteine + L-Cysteine <=> [Enzyme]-S-sulfanylcysteine + L-Alanine (R07460, EC 2.8.1.7). Catalysed by cysteine desulfurase: B488_08750.
- Mercaptopyruvate <=> L-Cysteine. L-Cysteine + 2-Oxoglutarate <=> Mercaptopyruvate + Glutamate (R00896, EC 2.6.1.1). Catalysed by aspartate aminotransferase: B488_11550.
- Phosphoenolpyruvate <=> Pyruvate. Nucleoside triphosphate + Pyruvate <=> NDP + Phosphoenolpyruvate (R02320, EC 2.7.1.40). Catalysed by pyruvate kinase: B488_01270.

Name of this pathway: Metabolic pathways - Liberibacter crescens
KEGG pathway lcc01100
